Path2Models BMID000000140490: Methane metabolism
Organism: Rhodospirillum photometricum DSM 122
22 reactions and 29 genes.
The model assigns no subsystems; reactions are grouped by the KEGG pathway of their KEGG reaction, so a group may be only a fragment of its pathway. Arrows are two-way because the pipeline did not curate directions.

1. D-fructose-1,6-bisphosphate D-glyceraldehyde-3-phosphate-lyase (glycerone-phosphate-forming) (MNXR2184_i), EC 4.1.2.13
   D-fructofuranose 1,6-bisphosphate(4-) ⇌ D-glyceraldehyde 3-phosphate + glycerone phosphate  (intracellular)
   Genes: RSPPHO_01454 or RSPPHO_03126

2. ATP:D-fructose-6-phosphate 1-phosphotransferase (MNXR39694_i), EC 2.7.1.11
   H(+) + D-fructofuranose 1,6-bisphosphate(4-) + ADP ⇌ ATP + beta-D-fructofuranose 6-phosphate(2-)  (intracellular)
   Genes: RSPPHO_01001 or RSPPHO_02411 or RSPPHO_00248 or RSPPHO_01287

3. D-Fructose-1,6-bisphosphate 1-phosphohydrolase (MNXR39683_i), EC 3.1.3.11
   H2O + D-fructofuranose 1,6-bisphosphate(4-) ⇌ beta-D-fructofuranose 6-phosphate(2-) + phosphate  (intracellular)
   Genes: RSPPHO_00248 or RSPPHO_01287 or RSPPHO_01001 or RSPPHO_02411

4. Acetate:CoA ligase (AMP-forming) (MNXR453_i), EC 6.2.1.1
   diphosphate(3-) + AMP + acetyl-CoA(4-) ⇌ CoA + acetate + ATP  (intracellular)
   Genes: RSPPHO_01840 or RSPPHO_02501

5. (S)-malate:NAD+ oxidoreductase (MNXR3464_i), EC 1.1.1.299, 1.1.1.37, 1.1.1.38
   H(+) + NADH(2-) + oxaloacetate ⇌ NAD(+) + (S)-malate  (intracellular)
   Genes: RSPPHO_02650

6. 3-Phospho-D-glycerate:NAD+ 2-oxidoreductase (MNXR4184_i), EC 1.1.1.95
   H(+) + NADH(2-) + 3-phospho-hydroxypyruvate ⇌ 3-phospho-D-glycerate + NAD(+)  (intracellular)
   Genes: RSPPHO_00633 or RSPPHO_02023

7. 2-Phospho-D-glycerate 2,3-phosphomutase (MNXR4195_i), EC 5.4.2.1, 5.4.2.4
   3-phospho-D-glycerate ⇌ 2-phospho-D-glycerate  (intracellular)
   Genes: RSPPHO_02063 or RSPPHO_02636

8. 2-phospho-D-glycerate hydro-lyase (phosphoenolpyruvate-forming) (MNXR1898_i), EC 4.2.1.11
   H2O + phosphoenolpyruvate ⇌ 2-phospho-D-glycerate  (intracellular)
   Genes: RSPPHO_00618

9. D-Glycerate:NAD+ 2-oxidoreductase (MNXR2769_i), EC 1.1.1.26, 1.1.1.29, 1.1.1.79, 1.1.1.81
   H(+) + NADH(2-) + 3-hydroxypyruvate ⇌ D-glycerate + NAD(+)  (intracellular)
   Genes: RSPPHO_01014

10. methanol:NAD+ oxidoreductase (MNXR640_i), EC 1.1.1.244
   H(+) + NADH(2-) + formaldehyde ⇌ methanol + NAD(+)  (intracellular)
   Genes: RSPPHO_01152

11. Methanol:oxygen oxidereductase (MNXR10335_i), EC 1.1.3.13
   hydrogen peroxide + formaldehyde ⇌ methanol + dioxygen  (intracellular)
   Genes: RSPPHO_01152

12. methanol:ferricytochrome-c oxidoreductase (MNXR14745_i), EC 1.1.2.7
   2 H(+) + 2 ferrocytochrome c + formaldehyde ⇌ methanol + 2 ferricytochrome c  (intracellular)
   Genes: RSPPHO_01152

13. 3-Phosphoserine:2-oxoglutarate aminotransferase (MNXR32268_i), EC 2.6.1.52
   2-oxoglutarate + O-phospho-L-serine ⇌ 3-phospho-hydroxypyruvate + L-glutamate  (intracellular)
   Genes: RSPPHO_02022

14. O-phospho-L-serine phosphohydrolase (MNXR4486_i), EC 3.1.3.2, 3.1.3.26, 3.1.3.3, 3.1.3.8
   H2O + O-phospho-L-serine ⇌ L-serine + phosphate  (intracellular)
   Genes: RSPPHO_03179

15. 5,10-Methylenetetrahydrofolate:glycine hydroxymethyltransferase (MNXR2619_i), EC 2.1.2.1
   (6R)-5,10-methylenetetrahydrofolate + H2O + glycine ⇌ L-serine + (6S)-5,6,7,8-tetrahydrofolate  (intracellular)
   Genes: RSPPHO_02038

16. 5,10-methylenetetrahydromethanopterin:glycine hydroxymethyltransferase (MNXR18595_i), EC 2.1.2.-, 2.1.2.1
   H2O + glycine + 5,10-methylenetetrahydromethanopterin(3-) ⇌ L-serine + 5,6,7,8-tetrahydromethanopterin(3-)  (intracellular)
   Genes: RSPPHO_02038

17. L-Serine:glyoxylate aminotransferase (MNXR5465_i), EC 2.6.1.45
   L-serine + glyoxylate ⇌ glycine + 3-hydroxypyruvate  (intracellular)
   Genes: RSPPHO_02038

18. phosphate:oxaloacetate carboxy-lyase (adding phosphate;phosphoenolpyruvate-forming) (MNXR4381_i), EC 4.1.1.31
   H(+) + oxaloacetate + phosphate ⇌ CO(2) + H2O + phosphoenolpyruvate  (intracellular)
   Genes: RSPPHO_02107 or RSPPHO_00347

19. pyruvate:ferredoxin 2-oxidoreductase (CoA-acetylating) (MNXR56605_i), EC 1.2.7.-, 1.2.7.1
   H(+) + CO(2) + reduced ferredoxin + acetyl-CoA(4-) ⇌ CoA + oxidized ferredoxin + pyruvate  (intracellular)
   Genes: RSPPHO_00212 or RSPPHO_00213 or RSPPHO_02123 or RSPPHO_02150 or RSPPHO_02736

20. ATP:pyruvate,water phosphotransferase (MNXR4414_i), EC 2.7.9.2
   H2O + pyruvate + ATP ⇌ 2 H(+) + AMP + phosphoenolpyruvate + phosphate  (intracellular)
   Genes: RSPPHO_01330

21. (3S)-3-carboxy-3-hydroxypropanoyl-CoA glyoxylate-lyase (acetyl-CoA-forming) (MNXR7109_i), EC 4.1.3.24
   acetyl-CoA(4-) + glyoxylate ⇌ (S)-malyl-CoA  (intracellular)
   Genes: RSPPHO_00107

22. Hydrogen:Coenzyme F420 oxidoreductase (MNXR55332_i), EC 1.12.98.1
   H(+) + reduced coenzyme F420 ⇌ H(+) + coenzyme gamma-F420-2(4-) + H2  (intracellular)
   Genes: RSPPHO_01934